B_fragilis_HM_20 (behzadk/ParaGEM): TCA cycle
Organism: an organism or community that the file does not name
4 reactions and 6 genes.
The model file names no subsystems; reactions are grouped by the subsystem or pathway that their identifiers have in BiGG, VMH, KEGG or MetaCyc, so a group may be only a fragment of its pathway.

1. 2-oxoglutarate synthase (rev) (OOR3r), EC 1.2.7.3
   2-Oxoglutarate + Coenzyme A + H+ + Oxidized ferredoxin => CO2 + Succinyl-CoA + Reduced ferredoxin  (cytosol)

2. Pyruvate carboxylase (PC), EC 6.4.1.1
   ATP + Bicarbonate + Pyruvate => ADP + H+ + Oxaloacetate + Phosphate  (cytosol)
   Genes: EFR52262_1 or EFR55886_1 or (EFR52261_1 and EFR54328_1)

3. Pyruvate dehydrogenase (dihydrolipoamide dehydrogenase) reversible (PDHcr), EC 1.8.1.4
   Nicotinamide adenine dinucleotide + Dihydrolipoamide => H+ + Nicotinamide adenine dinucleotide - reduced + Lipoamide  (cytosol)
   Genes: EFR52272_1 or EFR55920_1

4. Oxoglutarate dehydrogenase (lipoamide) (AKGDa), EC 1.2.4.2
   2-Oxoglutarate + H+ + Lipoamide <=> CO2 + S Succinyldihydrolipoamide  (cytosol)

Genes: EFR52262_1, EFR55886_1, EFR52261_1, EFR54328_1, EFR52272_1, EFR55920_1